1316408.3 (emmamglass/PATHGENN), a genome-scale metabolic model of Streptococcus sp. HSISM1: subsystems with one or two reactions
The model file names no subsystems; reactions are grouped by the subsystem or pathway that their identifiers have in BiGG, VMH, KEGG or MetaCyc, so a group may be only a fragment of its pathway.
The model names genes by KEGG entries, such as paru:CYR75_05220. These are probably homologs, not this organism's own genes.

- NAD + Retinol ⇌ NADH + Retinal + H+ in the cytosol. Retinol Dehydrogenase (EC 1.1.1.1, 1.1.1.105), encoded by paru:CYR75_05220 or std:SPPN_10495 or ski:D7D50_08870 or scp:HMPREF0833_11960.
Subsystem: Retinol metabolism

- N-Cyclohexylformamide + H+ ⇌ Cyclohexyl isocyanide + H2O in the cytosol. N-cyclohexylformamide hydro-lyase (EC 4.2.1.103), encoded by pow:IJ21_33770 or stra:ATM98_05325.
- 2-Oxepanone + H2O → 6-Hydroxyhexanoate + H+ in the cytosol. epsilon-Caprolactone lactonohydrolase (EC 3.1.1.-, 3.1.1.17), encoded by lmoi:VV02_08280.
Subsystem: Caprolactam degradation

- GDP-mannose + Dolichyl phosphate + H+ ⇌ Dolichyl phosphate D-mannose + GDP in the cytosol. GDPmannose:dolichyl-phosphate O-beta-D-mannosyltransferase (EC 2.4.1.83), encoded by fnu:FN1094 or mag:amb1082 or kbs:EPA93_22615.
Subsystem: N-Glycan biosynthesis

- 5-Hydroxyferuloyl-CoA + S-Adenosyl-L-methionine ⇌ Sinapoyl-CoA + S-Adenosyl-homocysteine + H+ in the cytosol. S-Adenosyl-L-Methionine:Caffeoyl-Coa 3-O-Methyltransferase (EC 2.1.1.104), encoded by bce:BC4378.
- beta-D-Glucosyl-2-coumarinate + H2O ⇌ 2-Coumarinate + beta-D-Glucose in the cytosol. Beta-D-Glucosyl-2-Coumarinate Glucohydrolase (EC 3.2.1.21), encoded by noa:BKM31_32915.
Subsystem: Phenylpropanoid biosynthesis

- NADPH + FMN + H+ ⇌ NADP + FMNH2 in the cytosol. FMN reductase (EC 1.5.1.-, 1.5.1.29, 1.5.1.38), encoded by ocn:CUC15_14970 or pxl:BS614_05805.
- NAD + FMNH2 ⇌ NADH + FMN + H+ in the cytosol. FMNH2:NAD+ oxidoreductase (EC 1.5.1.-, 1.5.1.29, 1.5.1.39), encoded by lpw:LpgJCM5343_16810 or lpw:LpgJCM5343_16820.
Subsystem: Butirosin and neomycin biosynthesis

- 3-oxoadipate-enol-lactone + H2O ⇌ 3-Oxoadipate + H+ in the cytosol. 4-Carboxymethylbut-3-en-4-olide enol-lactonohydrolase (EC 3.1.1.24), encoded by stf:Ssal_01611 or bmet:BMMGA3_14860 or orn:DV701_13740.
- 2-Hydroxymuconate ⇌ 4-Oxalocrotonate in the cytosol. 4-oxalocrotonate tautomerase (EC 5.3.2.-, 5.3.2.6), encoded by spn:SP_1017.
Subsystem: Benzoate degradation

- (2-Naphthyl)methanol + NAD ⇌ 2-Naphthaldehyde + NADH + H+ in the cytosol. Alcohol:Nad+ Oxidoreductase (EC 1.1.1.1), encoded by std:SPPN_10495 or ski:D7D50_08870 or scp:HMPREF0833_11529 or scp:HMPREF0833_11960.
- 1-Naphthalenemethanol + NAD ⇌ 1-Naphthaldehyde + NADH + H+ in the cytosol. 1-Hydroxymethylnaphthalene:Nad+ Oxidoreductase (EC 1.1.1.1), encoded by std:SPPN_10495 or ski:D7D50_08870 or scp:HMPREF0833_11529 or scp:HMPREF0833_11960.
Subsystem: Naphthalene degradation

- 1-Alcohol + NAD ⇌ NADH + H+ + RCHO in the cytosol. primary_alcohol:NAD+ oxidoreductase (EC 1.1.1.1, 1.1.1.71), encoded by std:SPPN_10495 or ski:D7D50_08870 or scp:HMPREF0833_11529 or scp:HMPREF0833_11960.
- Crotonyl-CoA + H2O ⇌ (S)-3-Hydroxybutyryl-CoA in the cytosol. Probable Enoyl-Coa Hydratase/Isomerase (EC 4.2.1.-, 4.2.1.17, 4.2.1.55), encoded by dex:HWD60_13890.
Subsystem: Fatty Acid Degradation

- 3,4-Dihydroxymandelaldehyde + NADH + H+ ⇌ 3,4-Dihydroxyphenylethyleneglycol + NAD in the cytosol. 3,4-Dihydroxyphenylglycolaldehyde Reductase (EC 1.1.1.1), encoded by std:SPPN_10495 or ski:D7D50_08870 or scp:HMPREF0833_11529 or scp:HMPREF0833_11960.
- L-Tyrosine → 4-Coumarate + NH3 in the cytosol. L-Tyrosine Ammonia-Lyase (Trans-P-Hydroxycinnamate-Forming) (EC 4.3.1.23, 4.3.1.25), no gene assigned.
Subsystem: Tyrosine metabolism

- 3-Ketolactose + H2O ⇌ 3-Keto-beta-D-galactose + beta-D-Glucose in the cytosol. 3-Ketolactose Hydrolase (EC 3.2.1.23), encoded by stra:ATM98_06370 or scp:HMPREF0833_11360 or alus:STSP2_02529.
Subsystem: lactose degradation II

- NAD + CoA + Pyruvate ⇌ Acetyl-CoA + NADH + CO2 in the cytosol. Pyruvate Dehydrogenase (EC 1.2.1.-, 1.2.1.M10, 1.2.4.1), encoded by scp:HMPREF0833_10514 or sgo:SGO_1133 or sig:N596_02425 or stra:ATM98_02440 or stra:ATM98_02435.
Subsystem: pyruvate fermentation to acetate and lactate I

- GM2 + H2O ⇌ N-Acetyl-beta-D-galactosamine + GM3 in the cytosol. N-Acetyl-D-galactosaminyl-(N-acetylneuraminyl)-D-galactosyl-D- glucosylceramide N-acetylhexosaminohydrolase (EC 3.2.1.52), encoded by sip:N597_00155 or scp:HMPREF0833_11884 or agi:FSB73_02400 or sgw:D7D53_08765 or sig:N596_08245.
Subsystem: Glycosphingolipid biosynthesis - ganglio series

- Aminofructose 6-phosphate + ribose-5-phosphate ⇌ Iminoerythrose 4-phosphate + Sedoheptulose7-phosphate in the cytosol. 1-deoxy-1-imino-D-erythrose 4-phosphate synthase (EC 2.2.1.1), encoded by apv:Apar_0129.
Subsystem: Biosynthesis of ansamycins

- KDO + CTP → CMP-KDO + PPi + H+ in the cytosol. CTP:3-deoxy-D-manno-octulosonate cytidylyltransferase (EC 2.7.7.38), encoded by lyj:FKV23_08795.
- UDP-2,3-bis(3-hydroxytetradecanoyl)glucosamine + Lipid X ⇌ Lipid A disaccharide + UDP in the cytosol. Udp-2,3-Bis(3-Hydroxytetradecanoyl)Glucosamine:2,3-Bis-(3-Hydroxytetradecanoyl)-Alpha-D-Glucosaminyl-1-Phosphate 2,3-Bis(3-Hydroxytetradecanoyl)-Glucosaminyltransferase (EC 2.4.1.182), encoded by bacc:BRDCF_p905.
Subsystem: Lipopolysaccharide biosynthesis

- Phosphate + Acetyl-CoA ⇌ CoA + Acetylphosphate in the cytosol. Acetyl-Coa:Phosphate Acetyltransferase (EC 2.3.1.8), encoded by scp:HMPREF0833_10454.
- ATP + Acetate ⇌ ADP + Acetylphosphate in the cytosol. Acetate Kinase (Ec:2.7.2.1) (EC 2.7.2.15), encoded by scp:HMPREF0833_11663 or achr:C2U31_11105.
Subsystem: Taurine and hypotaurine metabolism

- Zeaxanthin + 2 UDP-glucose ⇌ Zeaxanthin diglucoside + 2 UDP in the cytosol. Zeaxanthin Glucosyltransferase (EC 2.4.1.276), encoded by jda:BW727_101970 or cep:Cri9333_2198.
Subsystem: Carotenoid biosynthesis

- O-Acetyl-L-serine + Selenide ⇌ Acetate + Selenocysteine in the cytosol. O3-Acetyl-L-serine acetate-lyase (adding hydrogen sulfide) (EC 2.5.1.47), encoded by scp:HMPREF0833_10001.
Subsystem: superpathway of seleno-compound metabolism

- 2-Hydroxy-5-methyl-cis,cis-muconate ⇌ 2-Oxo-5-methyl-cis-muconate in the cytosol. 2-Hydroxy-5-Methyl-Cis,Cis-Muconate 2-Oxo-5-Methyl-Cis-Muconate Isomerase (EC 5.3.2.-), encoded by spn:SP_1017.
Subsystem: Xylene degradation

- Molybdate + 5'-O-{[({[(5aR,8R,9aR)-2-amino-4-oxo-6-sulfanyl-7-sulfido-3,5,5a,8,9a,10-hexahydro-4H-pyrano[3,2-g]pteridin-8-yl]methoxy}phosphinato)oxy]phosphinato}adenosine + H+ ⇌ Mo-molybdopterin + H2O + AMP in the cytosol. Adenylyl-Molybdopterin:Molybdate Molybdate Transferase (Amp-Forming) (EC 2.10.1.1), encoded by iva:Isova_2221 or aai:AARI_04680 or boc:BG90_4871.
Subsystem: molybdenum cofactor biosynthesis

- 15(S)-HPETE + 2 GSH → Oxidized glutathione + 15(S)-HETE + H2O in the cytosol. Glutathione: 15-HPETE oxidoreductase (EC 1.11.1.9), encoded by scf:Spaf_1379 or muh:HYN43_023660.
- 5(S)-HPETE + 2 GSH → 5-HETE + H2O + Oxidized glutathione in the cytosol. Glutathione: 5-HPETE oxidoreductase (EC 1.11.1.9), encoded by scf:Spaf_1379 or muh:HYN43_023660.
Subsystem: Arachidonic acid metabolism

- H2O + Trehalose 6-phosphate ⇌ beta-D-Glucose + beta-D-Glucose 6-phosphate in the cytosol. R06113 (EC 3.2.1.122, 3.2.1.93), encoded by scp:HMPREF0833_10980.
Subsystem: trehalose degradation I (low osmolarity)

- dTDP-3-amino-3,4,6-trideoxy-alpha-D-glucose + 2 S-Adenosyl-L-methionine → dTDP-alpha-D-desosamine + 2 S-Adenosyl-homocysteine + 2 H+ in the cytosol. S-Adenosyl-L-Methionine:Dtdp-3-Amino-3,4,6-Trideoxy-Alpha-D-Glucopyranose 3-N,N-Dimethyltransferase (EC 2.1.1.234), encoded by sen:SACE_0718.
Subsystem: Polyketide sugar unit biosynthesis

- L-ribulose-5-phosphate ⇌ D-Xylulose5-phosphate in the cytosol. L-ribulose-5-phosphate 4-epimerase (EC 5.1.3.4), encoded by seq:SZO_06540.
- UTP + Glucose-1-phosphate ⇌ PPi + UDP-glucose in the cytosol. GALU (EC 2.7.7.9), encoded by scf:Spaf_1954.
Subsystem: Pentose and glucuronate interconversions

- (R)-Lipoic acid + ATP → PPi + Lipoyl-AMP in the cytosol. ATP:lipoate adenylyltransferase (EC 2.7.7.63), encoded by scf:Spaf_1059.
- Lipoyl-AMP + Apoprotein ⇌ Protein N6-(lipoyl)lysine + AMP + 2 H+ in the cytosol. rxn07585 (EC 2.7.7.63), encoded by scf:Spaf_1059.
Subsystem: Lipoic acid metabolism

- 3-Hydroxypropanoyl-CoA ⇌ Acrylyl-CoA + H2O in the cytosol. 3-Hydroxypropionyl-CoA hydro-lyase (EC 4.2.1.116, 4.2.1.17), encoded by dex:HWD60_13890.
Subsystem: beta-Alanine metabolism

- 3-Hydroxybutanoyl-CoA ⇌ H2O + Crotonyl-CoA in the cytosol. Atech2 (EC 4.2.1.119, 4.2.1.17, 4.2.1.55), encoded by dex:HWD60_13890.
Subsystem: unsaturated, even numbered fatty acid beta-oxidation

- Glu-tRNA(Gln) + H2O + ATP + L-Glutamine ⇌ Gln-tRNA(Gln) + ADP + Phosphate + L-Glutamate + H+ in the cytosol. Glu-Trna(Gln):L-Glutamine Amido-Ligase(Adp-Forming) (EC 6.3.5.7), encoded by ert:EUR_22340 or scf:Spaf_1657 or ere:EUBREC_1168 or ste:STER_1592 or stj:SALIVA_1695.
- Asn-tRNA(Asn) + ADP + Phosphate + L-Glutamate + 2 H+ ⇌ Asp-tRNA(Asn) + H2O + ATP + L-Glutamine in the cytosol. Asp-tRNA(Asn):L-glutamine amido-ligase (ADP-forming) (EC 6.3.5.6), encoded by ert:EUR_22340 or scf:Spaf_1657 or ere:EUBREC_1168 or ste:STER_1592 or stj:SALIVA_1695.
Subsystem: Aminoacyl-tRNA biosynthesis

- 3-Oxostearoyl-CoA + NADPH + H+ ⇌ 3-Hydroxystearoyl-CoA + NADP in the cytosol. rxn07573 (EC 1.1.1.-), encoded by calo:Cal7507_2447 or scp:HMPREF0833_10136 or scp:HMPREF0833_11948.
Subsystem: Biosynthesis of unsaturated fatty acids

- H2O + (R)-Prunasin ⇌ Mandelonitrile + ALPHA-D-GLUCOSE in the cytosol. (R)-Prunasin beta-D-glucohydrolase (EC 3.2.1.118), encoded by noa:BKM31_32915.
- (R)-Prunasin + ALPHA-D-GLUCOSE ⇌ (R)-Amygdalin + H2O in the cytosol. amygdalin beta-glucosidase (EC 3.2.1.117), encoded by noa:BKM31_32915.
Subsystem: Cyanoamino acid metabolism

- BIOT + ATP → Biotinyl-5-AMP + PPi in the cytosol. Biotin:CoA ligase (AMP-forming) (EC 6.2.1.11, 6.3.4.10, 6.3.4.11), encoded by scf:Spaf_1324 or scp:HMPREF0833_10752 or wci:WS105_0555.
- Apo-[carboxylase] + Biotinyl-5-AMP ⇌ AMP + 2 H+ + Holo-[carboxylase] in the cytosol. Biotinyl-5'-AMP:apo-[carboxylase] ligase (AMP-forming) (EC 6.3.4.10, 6.3.4.11, 6.3.4.15), encoded by scf:Spaf_1324 or scp:HMPREF0833_10752 or wci:WS105_0555.
Subsystem: Biotin metabolism

- Glycerone + Phosphoenolpyruvate → Pyruvate + Glycerone-phosphate in the cytosol. Phosphoenolpyruvate:glycerone phosphotransferase (EC 2.7.1.121), encoded by cai:Caci_1098 or aey:CDG81_05295.
Subsystem: glycerol degradation V

- Acetoacetyl-CoA + H2O + Acetyl-CoA → CoA + H+ + HMG-CoA in the cytosol. Hydroxymethylglutaryl Coa Synthase, Mitochondrial (EC 2.3.3.10, 4.1.3.5), encoded by scf:Spaf_1821.
Subsystem: Synthesis and degradation of ketone bodies

- Chloroacetic acid + H2O ⇌ Cl- + H+ + Glycolate in the cytosol. Chloroacetic acid halidohydrolase (EC 3.8.1.2, 3.8.1.3), encoded by esi:Exig_0162.
Subsystem: Chlorocyclohexane and chlorobenzene degradation

- Acrylamide + H2O → Acrylate + NH3 in the cytosol. Acrylamidase (EC 3.5.1.4), encoded by vei:Veis_0353 or lagg:B0E33_10030.
Subsystem: Styrene degradation

- Demethylphosphinothricin + Acetyl-CoA ⇌ N-Adpt + CoA + H+ in the cytosol. acetyl-CoA:demethylphosphinothricin N-acetyltransferase (EC 2.3.1.-, 2.3.1.183), encoded by ag:CAA35093.
Subsystem: Phosphonate and phosphinate metabolism

- L-Malate ⇌ H2O + Fumarate in the cytosol. Fumarate Hydratase (EC 4.2.1.2), encoded by ccv:CCV52592_0433.
Subsystem: Citrate cycle (TCA cycle)

- Cephalosporin C + H2O ⇌ Deacetylcephalosporin C + Acetate + H+ in the cytosol. Cephalosporin-C acetylhdrolase (EC 3.1.1.41), encoded by sig:N596_02455.
Subsystem: Penicillin and cephalosporin biosynthesis

- UDP-N-acetylglucosamine + Undecaprenylphosphate ⇌ Undecaprenyl diphospho N-acetyl-glucosamine + UMP in the cytosol. Udp-N-Acetyl-D-Glucosamine:Undecaprenyl-Phosphate N-Acetyl-D-Glucosamine Phosphotransferase (EC 2.7.8.33), encoded by scp:HMPREF0833_11927.
Subsystem: enterobacterial common antigen biosynthesis

- Estrone 3-sulfate + H2O → Estrone + Sulfate + H+ in the cytosol. Estrone 3-sulfate sulfohydrolase (EC 3.1.6.1, 3.1.6.2), encoded by vir:X953_15095.
Subsystem: Steroid hormone biosynthesis

- NAD + CoA + 2-Oxoglutarate ⇌ NADH + CO2 + Succinyl-CoA in the cytosol. 2-Oxoglutarate dehydrogenase complex (EC 1.2.1.M9, 1.2.4.2, 1.8.1.4), encoded by stra:ATM98_02440.
Subsystem: superpathway of cytosolic glycolysis (plants), pyruvate dehydrogenase and TCA cycle

- (4S,7R)-4-Isopropenyl-7-methyl-2-oxo-oxepanone + H2O → (3S)-6-Hydroxy-3-isopropenyl-heptanoate + H+ in the cytosol. 4-isopropenyl-7-methyloxepan-2-one lactonohydrolase (EC 3.1.1.83), encoded by lmoi:VV02_08280.
Subsystem: Limonene and pinene degradation

- H+ + H2CO3 ⇌ H2O + CO2 in the cytosol. Carbonic acid hydro-lyase (EC 4.2.1.1), encoded by sig:N596_06450.
Subsystem: cyanate degradation

- Ornithine ⇌ D-Ornithine in the cytosol. Ornithine Racemase (EC 5.1.1.10, 5.1.1.12, 5.1.1.9), encoded by aar:Acear_1717.
Subsystem: D-Arginine and D-ornithine metabolism

- p-Hydroxybenzaldehyde + H2O + NAD → 4-Hydroxybenzoate + NADH + 2 H+ in the cytosol. 4-hydroxybenzaldehyde:NAD+ oxidoreductase (EC 1.2.1.28, 1.2.1.64), no gene assigned.
Subsystem: Toluene degradation

- Malonyl-acyl-carrierprotein- → CO2 + Acetyl-ACP in the cytosol. MALONYL-ACPDECARBOX-RXN (EC 2.3.1.-, 2.3.1.41, 4.1.1.-), no gene assigned.
Subsystem: superpathway of fatty acid biosynthesis initiation (E. coli)

- Pyruvate + L-Aspartate4-semialdehyde → Dihydrodipicolinate + 2 H2O + H+ in the cytosol. L-Aspartate-4-Semialdehyde Hydro-Lyase (Adding Pyruvate And Cyclizing) (EC 4.2.1.52), no gene assigned.
Subsystem: L-lysine biosynthesis I

- H2O + 4-Coumarate → Acetate + p-Hydroxybenzaldehyde in the cytosol. RXN-8871 (EC 3.5.1.-), no gene assigned.
Subsystem: vanillin biosynthesis I

- Isopentenyldiphosphate + Farnesyldiphosphate → trans,trans,cis-Geranylgeranyl diphosphate + PPi + H+ in the cytosol. Farnesyl Diphosphate:Isopentenyl Diphosphate Farnesyl Cistransferase (EC 2.5.1.-), no gene assigned.
Subsystem: rubber biosynthesis

- Undecaprenyl diphospho N-acetyl-glucosamine + UDP-N-acetyl-D-mannosamine → N-Acetyl-beta-D-mannosaminyl-1,4-N-acetyl-D- glucosaminyldiphosphoundecaprenol + UDP in the cytosol. Udp-N-Acetyl-D-Mannosamine:N-Acetyl-Beta-D-Glucosaminyldiphosphoundecaprenol Beta-1,4-N-Acetylmannosaminyltransferase (EC 2.4.1.187), no gene assigned.
Subsystem: poly(ribitol phosphate) wall teichoic acid biosynthesis I (B. subtilis)

- 2 Fe2+ [extracellular] → 2 Fe2+ [cytosol]. RXN-9458.ce, no gene assigned.
Subsystem: iron reduction and absorption